One subsystem of Lactobacillus rhamnosus HN001 (Tjmoutinho/Lactobacillus), a genome-scale metabolic model of Lacticaseibacillus rhamnosus HN001: 8 reactions and 11 genes.
The model file names no subsystems; reactions are grouped by the subsystem or pathway that their identifiers have in BiGG, VMH, KEGG or MetaCyc, so a group may be only a fragment of its pathway.

1. (S)-2-Methyl-3-oxopropanoyl-CoA:pyruvate carboxyltransferase, EC 2.1.3.1
   Pyruvate + D-methylmalonyl-CoA ⇌ Oxaloacetate + Propionyl-CoA  (cytosol)
   Genes: 486408_._6_._peg_._1484

2. Malonyl-CoA:pyruvate carboxytransferase, EC 2.1.3.1
   Pyruvate + Malonyl-CoA ⇌ Acetyl-CoA + Oxaloacetate  (cytosol)
   Genes: 486408_._6_._peg_._1484

3. propanoyl-CoA:formate C-propanoyltransferase, EC 2.3.1.-, 2.3.1.54
   CoA + 2-Oxobutyrate ⇌ Formate + Propionyl-CoA  (cytosol)
   Genes: 486408_._6_._peg_._2325

4. propanoyl-CoA:phosphate propanoyltransferase, EC 2.3.1.-, 2.3.1.222, 2.3.1.8
   Phosphate + Propionyl-CoA ⇌ CoA + Propionyl phosphate  (cytosol)
   Genes: 486408_._6_._peg_._440

5. ATP:propanoate phosphotransferase, EC 2.7.2.1, 2.7.2.15
   ATP + Propionate ⇌ ADP + Propionyl phosphate  (cytosol)
   Genes: 486408_._6_._peg_._2579 or 486408_._6_._peg_._553

6. 3-oxopropanoate:NADP+ oxidoreductase (CoA-malonylating), EC 1.2.1.-, 1.2.1.18, 1.2.1.75
   NADP + CoA + 3-Oxopropanoate ⇌ NADPH + H+ + Malonyl-CoA  (cytosol)
   Genes: 486408_._6_._peg_._2062

7. (S)-Methylmalonyl-CoA hydrolase, EC 3.1.2.17
   H2O + D-methylmalonyl-CoA ⇌ CoA + H+ + Methylmalonate  (cytosol)
   Genes: 486408_._6_._peg_._2213

8. 2-Hydroxybutyrate:NAD+ oxidoreductase, EC 1.1.1.27
   NAD + 2-Hydroxybutyrate ⇌ NADH + H+ + 2-Oxobutyrate  (cytosol)
   Genes: 486408_._6_._peg_._1305 or 486408_._6_._peg_._148 or 486408_._6_._peg_._1888 or 486408_._6_._peg_._971

Genes: 486408_._6_._peg_._1484, 486408_._6_._peg_._2325, 486408_._6_._peg_._2062, 486408_._6_._peg_._440, 486408_._6_._peg_._2579, 486408_._6_._peg_._553, 486408_._6_._peg_._2213, 486408_._6_._peg_._1305, 486408_._6_._peg_._148, 486408_._6_._peg_._1888, 486408_._6_._peg_._971

Subsystem: Propanoate metabolism